Histidine metabolism - Vibrio cholerae O1 El Tor FJ147
KEGG pathway vcf00340
Organism: Vibrio cholerae O1 El Tor FJ147 (Prokaryotes > Bacteria > other Gammaproteobacteria > Vibrio)
The steps and any description are KEGG's general ones. This genome's genes are matched to them by orthology.
Class: Metabolism > Amino acid metabolism

[Histidine biosynthesis, PRPP => histidine (module M00026, complete in this genome)]
1) 5-Phospho-alpha-D-ribose 1-diphosphate <=> 1-(5-Phospho-D-ribosyl)-ATP. 1-(5-Phospho-D-ribosyl)-ATP + Diphosphate <=> ATP + 5-Phospho-alpha-D-ribose 1-diphosphate (R01071, EC 2.4.2.17). Catalysed by ATP phosphoribosyltransferase: hisG (IR04_10985).
2) 1-(5-Phospho-D-ribosyl)-ATP => Phosphoribosyl-AMP. 1-(5-Phospho-D-ribosyl)-ATP + H2O <=> Phosphoribosyl-AMP + Diphosphate (R04035, EC 3.6.1.31). Catalysed by phosphoribosyl-AMP cyclohydrolase / phosphoribosyl-ATP pyrophosphohydrolase: IR04_11020.
3) Phosphoribosyl-AMP => 5-(5-Phospho-D-ribosylaminoformimino)-1-(5-phosphoribosyl)-imidazole-4-carboxamide. Phosphoribosyl-AMP + H2O <=> 5-(5-Phospho-D-ribosylaminoformimino)-1-(5-phosphoribosyl)-imidazole-4-carboxamide (R04037, EC 3.5.4.19). Catalysed by phosphoribosyl-AMP cyclohydrolase / phosphoribosyl-ATP pyrophosphohydrolase: IR04_11020.
4) 5-(5-Phospho-D-ribosylaminoformimino)-1-(5-phosphoribosyl)-imidazole-4-carboxamide <=> N-(5'-Phospho-D-1'-ribulosylformimino)-5-amino-1-(5''-phospho-D-ribosyl)-4-imidazolecarboxamide (R04640, EC 5.3.1.16). Catalysed by phosphoribosylformimino-5-aminoimidazole carboxamide ribotide isomerase: IR04_11010.
5) N-(5'-Phospho-D-1'-ribulosylformimino)-5-amino-1-(5''-phospho-D-ribosyl)-4-imidazolecarboxamide => D-erythro-1-(Imidazol-4-yl)glycerol 3-phosphate. N-(5'-Phospho-D-1'-ribulosylformimino)-5-amino-1-(5''-phospho-D-ribosyl)-4-imidazolecarboxamide + L-Glutamine <=> D-erythro-1-(Imidazol-4-yl)glycerol 3-phosphate + 1-(5'-Phosphoribosyl)-5-amino-4-imidazolecarboxamide + L-Glutamate (R04558, EC 4.3.2.10). Catalysed by imidazole glycerol-phosphate synthase subunit HisF: IR04_11015; imidazole glycerol-phosphate synthase subunit HisH: IR04_11005.
6) D-erythro-1-(Imidazol-4-yl)glycerol 3-phosphate => 3-(Imidazol-4-yl)-2-oxopropyl phosphate. D-erythro-1-(Imidazol-4-yl)glycerol 3-phosphate <=> 3-(Imidazol-4-yl)-2-oxopropyl phosphate + H2O (R03457, EC 4.2.1.19). Catalysed by imidazoleglycerol-phosphate dehydratase / histidinol-phosphatase: IR04_11000.
7) 3-(Imidazol-4-yl)-2-oxopropyl phosphate <=> L-Histidinol phosphate. L-Histidinol phosphate + 2-Oxoglutarate <=> 3-(Imidazol-4-yl)-2-oxopropyl phosphate + L-Glutamate (R03243, EC 2.6.1.9). Catalysed by histidinol-phosphate aminotransferase: IR04_10995.
8) L-Histidinol phosphate => L-Histidinol. L-Histidinol phosphate + H2O <=> L-Histidinol + Orthophosphate (R03013, EC 3.1.3.15). Catalysed by imidazoleglycerol-phosphate dehydratase / histidinol-phosphatase: IR04_11000.
9) L-Histidinol => L-Histidinal. L-Histidinol + NAD+ <=> L-Histidinal + NADH + H+ (R03012, EC 1.1.1.23). Catalysed by histidinol dehydrogenase: hisD (IR04_10990).
10) L-Histidinal => L-Histidine. L-Histidinal + H2O + NAD+ <=> L-Histidine + NADH + H+ (R01163, EC 1.1.1.23). Catalysed by histidinol dehydrogenase: hisD.

[Histidine degradation, histidine => N-formiminoglutamate => glutamate (module M00045, complete in this genome)]
1) L-Histidine => Urocanate. L-Histidine <=> Urocanate + Ammonia (R01168, EC 4.3.1.3). Catalysed by histidine ammonia-lyase: IR04_11325.
2) Urocanate => 4-Imidazolone-5-propanoate. 4-Imidazolone-5-propanoate <=> Urocanate + H2O (R02914, EC 4.2.1.49). Catalysed by urocanate hydratase: IR04_11330.
3) 4-Imidazolone-5-propanoate => N-Formimino-L-glutamate. 4-Imidazolone-5-propanoate + H2O <=> N-Formimino-L-glutamate (R02288, EC 3.5.2.7). Catalysed by imidazolonepropionase: IR04_11340.
4) N-Formimino-L-glutamate => N-Formyl-L-glutamate. Reaction R02286. No gene is listed for this step.
5) N-Formyl-L-glutamate => L-Glutamate. Reaction R00525. No gene is listed for this step.
- Alternative to steps 4-5: N-Formimino-L-glutamate => L-Glutamate. N-Formimino-L-glutamate + H2O <=> L-Glutamate + Formamide (R02285, EC 3.5.3.8). Catalysed by formiminoglutamase: IR04_11335.

[Modules complete in this genome]
- Histidine biosynthesis, PRPP => histidine (M00026)
- Histidine degradation, histidine => N-formiminoglutamate => glutamate (M00045)
